One subsystem of 334413.6 (emmamglass/PATHGENN), a genome-scale metabolic model of Finegoldia magna ATCC 29328: 14 reactions and 20 genes.
The model file names no subsystems; reactions are grouped by the subsystem or pathway that their identifiers have in BiGG, VMH, KEGG or MetaCyc, so a group may be only a fragment of its pathway.
Gene identifiers with a prefix, such as pth:PTH_0951, appear to be sequence matches in KEGG and can belong to other species.

1. S-Adenosyl-L-Methionine:Cobalt-Precorrin-5B (C1)-Methyltransferase, EC 2.1.1.195
   S-Adenosyl-L-methionine + Cobalt-precorrin 5B <-> S-Adenosyl-homocysteine + Cobalt-precorrin 6 + H+  (cytosol)
   Genes: pth:PTH_0951 or fpa:FPR_29210 or fpr:FP2_02770 or fpra:CG447_11805

2. Uroporphyrinogen Methyltransferase, EC 2.1.1.107
   2 S-Adenosyl-L-methionine + UroporphyrinogenIII <-> Precorrin 2 + 2 S-Adenosyl-homocysteine + H+  (cytosol)
   Genes: cazo:G3A45_03355

3. Anaerobic Cobalt Chelatase, EC 4.99.1.3
   Co2+ + Sirohydrochlorin <-> Cobalt-precorrin 2 + 2 H+  (cytosol)
   Genes: kal:KALB_1452

4. Adenosyl cobinamide phosphate guanyltransferase, EC 2.7.7.62
   Adenosyl cobinamide phosphate + GTP <-> Adenosylcobinamide-GDP + PPi  (cytosol)
   Genes: metb:AW729_05540

5. alpha-ribazole 5-phosphate phosphatase, EC 3.1.3.73
   alpha-Ribazole 5'-phosphate + H2O -> alpha-Ribazole + Phosphate  (cytosol)
   Genes: thep:DYI95_010310

6. Ferroxidase, Iron Ii:Oxygen Oxidoreductase, EC 1.16.3.1
   4 Fe2+ + O2 + 4 H+ <-> 4 fe3 + 2 H2O  (cytosol)
   Genes: cbq:AL705_04890

7. L-threonine-O-3-phosphate carboxy-lyase, EC 4.1.1.81
   L-Threonine phosphate + H+ -> (R)-1-Aminopropan-2-yl phosphate + CO2  (cytosol)
   Genes: fma:FMG_1150

8. RXN-10642, EC 4.1.1.37
   UroporphyrinogenI + 4 H+ -> CoproporphyrinogenI + 4 CO2  (cytosol)
   Genes: swo:Swol_0417

9. Hydroxymethylbilane hydro-lyase(cyclizing), EC 4.2.1.75
   Hydroxymethylbilane <-> H2O + UroporphyrinogenIII  (cytosol)
   Genes: ial:IALB_0540 or cazo:G3A45_03355

10. Uroporphyrinogen Iii Decarboxylase, EC 4.1.1.37
   UroporphyrinogenIII + 4 H+ -> CoproporphyrinogenIII + 4 CO2  (cytosol)
   Genes: swo:Swol_0417

11. Coproporphyrinogen-Iii:S-Adenosyl-L-Methionine Oxidoreductase(Decarboxylating), EC 1.3.98.3, 1.3.99.22
   2 S-Adenosyl-L-methionine + CoproporphyrinogenIII <-> ProtoporphyrinogenIX + 2 5'-Deoxyadenosine + 2 CO2 + 2 L-Methionine  (cytosol)
   Genes: stai:STAIW_v1c03330 or apr:Apre_0315 or lhf:JCM16775_2147 or cazo:G3A45_02800

12. Hydrogenobyrinic-Acid-A,C-Diamide:Cobalt Cobalt-Ligase (Adp-Forming), EC 6.6.1.2
   Hydrogenobyrinate diamide + H2O + ATP + Co2+ <-> Cob(II)yrinate diamide + ADP + Phosphate + 5 H+  (cytosol)
   Genes: ruk:A4V00_03225

13. Magnesium-protoporphyrin IX chelatase, EC 6.6.1.1
   Mg + Protoporphyrin + H2O + ATP <-> Mg-protoporphyrin IX + ADP + Phosphate + 3 H+  (cytosol)
   Genes: abri:DFR85_08545

14. Atp-Dependent Ferredoxin:Protochlorophyllide-A 7,8-Oxidoreductase, EC 1.18.-.-, 1.3.7.7
   Protochlorophyllide + H2O + ATP + H+ <-> Chlorophyllide + ADP + Phosphate  (cytosol)
   Genes: rpa:RPA1545 or pros:CHL67_10665

Genes: pth:PTH_0951, fpa:FPR_29210, fpr:FP2_02770, fpra:CG447_11805, kal:KALB_1452, metb:AW729_05540, thep:DYI95_010310, cbq:AL705_04890, fma:FMG_1150, swo:Swol_0417, ial:IALB_0540, cazo:G3A45_03355, ruk:A4V00_03225, abri:DFR85_08545, stai:STAIW_v1c03330, apr:Apre_0315, lhf:JCM16775_2147, cazo:G3A45_02800, rpa:RPA1545, pros:CHL67_10665

Subsystem: Porphyrin and chlorophyll metabolism